Cardiolipin Biosynthesis CL(11:0/14:0/16:0/22:0) (SMP0183992)

Organism: Homo sapiens
Category: Metabolite Pathway / Metabolic

Reactions among these elements:
1. Dihydroxyacetone phosphate + NADH => Glycerol 3-phosphate + NAD; catalysed by Glycerol-3-phosphate dehydrogenase [NAD(+)], cytoplasmic (GPD1)

Proteins:
Glycerol-3-phosphate dehydrogenase [NAD(+)], cytoplasmic (GPD1, P21695); 1-Acyl-sn-glycerol-3-phosphate acyltransferase epsilon (AGPAT5, Q9NUQ2); Phosphatidate cytidylyltransferase 2 (CDS2, O95674); CDP-diacylglycerol--glycerol-3-phosphate 3-phosphatidyltransferase, mitochondrial (PGS1, Q32NB8); Phosphatidylglycerophosphatase and protein-tyrosine phosphatase 1 (PTPMT1, Q8WUK0); Cardiolipin synthase (CRLS1, Q9UJA2); Glycerol-3-phosphate acyltransferase

Genes in the diagram:
GPAM

Metabolites:
CDP-DG(16:0/22:0); Coenzyme A; Cytidine monophosphate; Cytidine triphosphate; Dihydroxyacetone phosphate; Glycerol 3-phosphate; Hydrogen Ion; NAD; NADH; PG(16:0/16:0); Phosphate; Pyrophosphate; Tetradecanoyl-CoA ; Undecanoyl-CoA; Water

Description:
Cardiolipin (CL) is an important component of the inner mitochondrial membrane where it constitutes about 20% of the total lipid composition. It is essential for the optimal function of numerous enzymes that are involved in mitochondrial energy metabolism (Wikipedia). Cardiolipin biosynthesis occurs mainly in the mitochondria, but there also exists an alternative synthesis route for CDP-diacylglycerol that takes place in the endoplasmic reticulum. This second route may supplement this pathway. All membrane-localized enzymes are coloured dark green in the image. First, dihydroxyacetone phosphate (or glycerone phosphate) from glycolysis is used by the cytosolic enzyme glycerol-3-phosphate dehydrogenase [NAD(+)] to synthesize sn-glycerol 3-phosphate. Second, the mitochondrial outer membrane enzyme glycerol-3-phosphate acyltransferase esterifies an acyl-group to the sn-1 position of sn-glycerol 3-phosphate to form 1-acyl-sn-glycerol 3-phosphate (lysophosphatidic acid or LPA). Third, the enzyme 1-acyl-sn-glycerol-3-phosphate acyltransferase converts LPA into phosphatidic acid (PA or 1,2-diacyl-sn-glycerol 3-phosphate) by esterifying an acyl-group to the sn-2 position of the glycerol backbone. PA is then transferred to the inner mitochondrial membrane to continue cardiolipin synthesis. Fourth, magnesium-dependent phosphatidate cytidylyltransferase catalyzes the conversion of PA into CDP-diacylglycerol. Fifth, CDP-diacylglycerol--glycerol-3-phosphate 3-phosphatidyltransferase synthesizes phosphatidylglycerophosphate (PGP). Sixth, phosphatidylglycerophosphatase and protein-tyrosine phosphatase dephosphorylates PGP to form phosphatidylglycerol (PG). Last, cardiolipin synthase catalyzes the synthesis of cardiolipin by transferring a phosphatidyl group from a second CDP-diacylglycerol to PG. It requires a divalent metal cation cofactor.

References:
PMID 16678169, PMID 21173190, PMID 22409430, PMID 16460752, PMID 24549054, PMID 7772607, PMID 14702039, PMID 17974005